Membrane Lipid Metabolism in an organism or community that the file does not name
Subsystem of CL_bin_4_pep (JianfengLiu1/Biohydrogen_GEMs_iMeta), a genome-scale metabolic model of an organism or community that the file does not name. It holds 7 reactions and 4 genes.
The model file names no subsystems; reactions are grouped by the subsystem or pathway that their identifiers have in BiGG, VMH, KEGG or MetaCyc, so a group may be only a fragment of its pathway.

1. Acetyl-CoA carboxylase, EC 6.4.1.2
   Acetyl-CoA + ATP + Bicarbonate → ADP + H+ + Malonyl CoA + Phosphate  (cytosol)
   Genes: CL_bin_4_GM000575 or CL_bin_4_GM000983
   Rhea 11308, 11309; KEGG R00742; MetaNetX MNXR95219

2. Acyl-CoA dehydrogenase (hexadecanoyl-CoA), EC 1.3.3.6, 1.3.8.7, 1.3.8.8, 1.3.8.9, 1.3.99.-, 1.3.99.3
   FAD + Palmitoyl-CoA (n-C16:0CoA) ⇌ FADH2 + Trans-Hexadec-2-enoyl-CoA  (cytosol)
   Rhea 30747, 30748; KEGG R01279; MetaNetX MNXR95301

3. 3-cis-2-trans-enoyl-CoA isomerase, EC 5.3.3.8
   Hexadecenoyl-CoA (n-C16:1CoA) ⇌ Trans-Hexadec-2-enoyl-CoA  (cytosol)
   MetaNetX MNXR96941

4. Acyl-CoA dehydrogenase (octadecanoyl-CoA)
   FAD + Stearoyl-CoA (n-C18:0CoA) ⇌ FADH2 + Trans-Octadec-2-enoyl-CoA  (cytosol)
   Rhea 40843, 40844; MetaNetX MNXR95317

5. 3-cis-2-trans-enoyl-CoA isomerase, EC 5.3.3.8
   Octadecenoyl-CoA (n-C18:1CoA) ⇌ Trans-Octadec-2-enoyl-CoA  (cytosol)
   MetaNetX MNXR96942

6. 3-hydroxyacyl-CoA dehydratase (3-hydroxybutanoyl-CoA), EC 4.2.1.150, 4.2.1.17, 4.2.1.55
   (S)-3-Hydroxybutanoyl-CoA ⇌ Crotonoyl-CoA + H2O  (cytosol)
   Rhea 26558, 26559; KEGG R03026; MetaNetX MNXR97883

7. Acyl-CoA dehydrogenase (butanoyl-CoA)
   Crotonoyl-CoA + FADH2 → Butanoyl-CoA + FAD  (cytosol)
   Genes: CL_bin_4_GM000472 or CL_bin_4_GM000473